Generated by homology with MetaCyc database (JunGeng/Microbiota-D3): pyruvate fermentation to hexanol (engineered)
Organism: an organism or community that the file does not name
6 reactions and 4 genes.

1. 3-hydroxyhexanoyl-CoA dehydrogenase, EC 1.1.1.35
   3-oxohexanoyl-CoA + NADH + H+ => NAD+ + (S)-3-hydroxyhexanoyl-CoA  (system)
   Genes: WP_012741636.1
   Evidence: PMID 21707101

2. 3-hydroxyhexanoyl-CoA dehydratase, EC 4.2.1.17
   (S)-3-hydroxyhexanoyl-CoA => trans-hex-2-enoyl-CoA + H2O  (system)
   Genes: WP_012741880.1
   Evidence: PMID 21707101

3. pyruvate synthase;pyruvate:ferredoxin oxidoreductase;pyruvate ferredoxin oxidoreductase;pyruvate-ferredoxin oxidoreductase, EC 1.2.7.1
   CoA + 2 Oxidized-ferredoxins + pyruvate <=> acetyl-CoA + CO2 + H+ + 2 Reduced-ferredoxins  (system)
   Genes: WP_012742325.1

4. acetyl-CoA C-acetyltransferase;acetoacetyl-CoA thiolase;acetyl-CoA acetyltransferase;acetoacetyl-CoA beta-ketothiolase, EC 2.3.1.9
   2 acetyl-CoA <=> acetoacetyl-CoA + CoA  (system)
   Genes: WP_012741635.1

5. (S)-3-hydroxybutyryl-CoA dehydrogenase;hydroxybutyryl-coA dehydrogenase;(S)-3-hydroxybutanoyl-CoA dehydrogeanse, EC 1.1.1.35
   NAD+ + (S)-3-hydroxybutanoyl-CoA <=> acetoacetyl-CoA + NADH + H+  (system)
   Genes: WP_012741636.1

6. crotonyl-CoA hydratase;(S)-3-hydroxybutanoyl-CoA hydratase;crotonase;(S)-3-hydroxybutanoyl-CoA hydro-lyase (crotonoyl-CoA-forming);3-hydroxybutyryl-CoA dehydratase, EC 4.2.1.150
   (S)-3-hydroxybutanoyl-CoA <=> crotonyl-CoA + H2O  (system)
   Genes: WP_012741880.1

Genes: WP_012741635.1, WP_012741636.1, WP_012741880.1, WP_012742325.1